Pathway: Pathogenic Escherichia coli infection - Salmonella enterica subsp. enterica serovar Pullorum
KEGG pathway seep05130
Organism: Salmonella enterica subsp. enterica serovar Pullorum (Prokaryotes > Bacteria > Enterobacteria > Salmonella)
Projected from a reference pathway through KEGG orthologs, so not all of it need apply to this organism.
Class: Human Diseases > Infectious disease: bacterial

## Genes
  I137_05025: glyceraldehyde-3-phosphate dehydrogenase [K00134; EC 1.2.1.12]
  I137_05635: type III secretion system needle protein SsaG [K03221]
  I137_13675: type III secretion system needle complex protein PrgI [K03221]
  I137_13670: type III secretion system needle complex protein PrgJ [K22487]
